AGORA2 Klebsiella quasipneumoniae 700603: N-glycan degradation
Organism: Klebsiella quasipneumoniae 700603
10 reactions and 18 genes.
Reactions are grouped by the subsystem they have in other AGORA2 strains.

- alpha-L-Fucoside + H2O <=> L-fucose + alcohol in the cytoplasm. alpha-L-fucoside fucohydrolase, encoded by WP_004204362.1.
- CMP-N-acetyl-beta-neuraminate(2-) + alpha-N-acetylneuraminosyl-(2->3)-beta-D-galactosyl-(1->4)-beta-D-glucosylceramide(1-) <=> CMP + GD3 + H+ in the cytoplasm. CMP-N-acetylneuraminate:alpha-N-acetylneuraminyl-2,3-beta-D-galactoside alpha-2,8-N-acetylneuraminyltransferase, encoded by KP700603_RS10585 or WP_004204826.1.
- alpha-N-Acetylneuraminyl-2,3-beta-D-galactosyl-R + CMP-N-acetyl-beta-neuraminate(2-) <=> alpha-N-Acetylneuraminyl-2,8-alpha-N-acetylneuraminyl-2,3-beta-D- galactosyl-R + CMP + H+ in the cytoplasm. CMP-N-acetylneuraminate:alpha-N-acetylneuraminyl-2,3-beta-D-galactoside alpha-2,8-N-acetylneuraminyltransferase, encoded by WP_004204826.1 or KP700603_RS10585.
- N-acetylneuraminate + GT1b <=> GQ1 + H2O in the cytoplasm. Acylneuraminyl hydrolase, encoded by KP700603_RS18570 or WP_004201601.1 or KP700603_RS07165 or WP_004205431.1 or KP700603_RS07975.
- N-acetylneuraminate + D-galactosyl-N-acylsphingosine + H+ <=> N-Acetylneuraminyl-Galactosylceramide + H2O in the cytoplasm. Acylneuraminyl hydrolase, encoded by WP_004201601.1 or KP700603_RS18570 or KP700603_RS07165 or WP_004205431.1 or KP700603_RS07975.
- beta-D-Mannoside + H2O <=> D-Mannose + ROH in the cytoplasm. beta-D-mannoside mannohydrolase, encoded by WP_004203926.1.
- D-Glucoside + H2O <=> D-glucose + ROH in the cytoplasm. D-Glucoside glucohydrolase (EC 3.2.1.20, 3.2.1.22), encoded by WP_004203926.1.
- D-galactopyranose 1-phosphate + H2O <=> L-Galactose + phosphate in the cytoplasm. beta-L-galactose-1-phosphate phosphohydrolase, encoded by WP_004203436.1.
- ganglioside GM1 + H2O <=> N-Acetyl-D-galactosaminyl-1,4-beta-N-acetylneuraminyl-2,3-alpha-D- galactosyl-1,4-beta-D-glucosylceramide + D-Galactose in the cytoplasm. D-Galactosyl-N-acetyl-D-galactosaminyl-(N-acetylneuraminyl)-D- galactosyl-D-glucosylceramide galactohydrolase, encoded by WP_004204758.1 or WP_032426069.1 or KP700603_RS05790 or KP700603_RS03205 or KP700603_RS10870 or KP700603_RS03605.
- D-Galactosyl-1,4-beta-D-glucosyl-R + UDP-D-galactose(2-) <=> D-Galactosyl-1,3-beta-D-galactosyl-1,4-beta-D-glucosyl-R + H+ + UDP in the cytoplasm. UDP-alpha-D-galactose:D-galactosyl-(1->4)-beta-D-glucosyl-R 3-beta-galactosyltransferase, encoded by KP700603_RS12200 or WP_004204457.1.

Genes: WP_004204362.1, KP700603_RS10585, WP_004204826.1, KP700603_RS18570, WP_004201601.1, KP700603_RS07165, WP_004205431.1, KP700603_RS07975, WP_004203926.1, WP_004203436.1, WP_004204758.1, WP_032426069.1, KP700603_RS05790, KP700603_RS03205, KP700603_RS10870, KP700603_RS03605, KP700603_RS12200, WP_004204457.1